Riboflavin metabolism in an organism or community that the file does not name
Subsystem of GCF_903181455.1 (pascalaldo/bigg_models_data), a genome-scale metabolic model of an organism or community that the file does not name. It holds 3 reactions and 5 genes.
The model file names no subsystems; reactions are grouped by the subsystem or pathway that their identifiers have in BiGG, VMH, KEGG or MetaCyc, so a group may be only a fragment of its pathway.

- FMN C17H19N4O9P + H2O → Phosphate + Riboflavin C17H20N4O6 in the cytosol. Acid phosphatase (FMN) (EC 3.1.3.102, 3.1.3.2), encoded by CLOINNGCF_903181455_02105 or CLOINNGCF_903181455_04450 or CLOINNGCF_903181455_18990.
- GTP + 3 H2O → 2 5 Diamino 6 hydroxy 4 5 phosphoribosylamino pyrimidine + Formate + 2 H+ + Diphosphate in the cytosol. GTP cyclohydrolase II, encoded by CLOINNGCF_903181455_18020.
- 2 5 Diamino 6 hydroxy 4 5 phosphoribosylamino pyrimidine + H2O + H+ → 5-Amino-6-(5'-phosphoribosylamino)uracil + Ammonium in the cytosol. Diaminohydroxyphosphoribosylaminopyrimidine deaminase, encoded by CLOINNGCF_903181455_18010.

Genes: CLOINNGCF_903181455_02105, CLOINNGCF_903181455_04450, CLOINNGCF_903181455_18990, CLOINNGCF_903181455_18010, CLOINNGCF_903181455_18020